Amino acids and related molecules in Bacillus jeddahensis JCE
Subsystem of EMBL GEMs Bacillus jeddahensis JCE, a genome-scale metabolic model of Bacillus jeddahensis JCE. It holds 23 reactions and 21 genes.
The model file names no subsystems; reactions are grouped by the subsystem or pathway that their identifiers have in BiGG, VMH, KEGG or MetaCyc, so a group may be only a fragment of its pathway.

1. Acetylornithine deacetylase (ACODA_1), EC 3.5.1.14, 3.5.1.16
   N2-Acetyl-L-ornithine + H2O => Acetate + L Ornithine  (cytosol)
   Genes: WP_040209316.1

2. N6 acetyl LL 2 6 diaminoheptanedioate amidohydrolase (ADPDA)
   H2O + N6 Acetyl LL 2 6 diaminopimelate <=> LL-2,6-Diaminoheptanedioate + Acetate  (cytosol)
   Genes: WP_040204720.1

3. Ornithine carbamoyltransferase (OCBT_1), EC 2.1.3.3
   Carbamoyl phosphate + L Ornithine <=> L-Citrulline + H+ + Phosphate  (cytosol)
   Genes: WP_081799385.1

4. Ornithine transaminase (ORNTA_1), EC 2.6.1.13
   2-Oxoglutarate + L Ornithine => L-Glutamate + L-Glutamate 5-semialdehyde  (cytosol)
   Genes: WP_040203863.1

5. Acetyl L L diaminopimelate aminotransferase (APTA1i)
   L-Glutamate + N Acetyl L 2 amino 6 oxopimelate => 2-Oxoglutarate + N6 Acetyl LL 2 6 diaminopimelate  (cytosol)
   Genes: WP_040204707.1

6. Histidinol phosphate transaminase (HSTPTr), EC 2.6.1.9
   L-Glutamate + 3-(Imidazol-4-yl)-2-oxopropyl phosphate => 2-Oxoglutarate + H+ + L-Histidinol phosphate  (cytosol)
   Genes: WP_040204151.1 or WP_040208474.1

7. Ornithine transacetylase (ORNTAC_1), EC 2.3.1.35
   N2-Acetyl-L-ornithine + L-Glutamate <=> N-Acetyl-L-glutamate + L Ornithine  (cytosol)
   Genes: WP_040206514.1

8. Tetrahydrodipicolinate acetyltransferase (APATi), EC 2.3.1.-, 2.3.1.89
   Acetyl-CoA + H2O + 2,3,4,5-Tetrahydrodipicolinate => CoA + N Acetyl L 2 amino 6 oxopimelate  (cytosol)
   Genes: WP_040204718.1

9. Arginase (ARGN_1), EC 3.5.3.1
   L-Arginine + H2O => Urea + L Ornithine  (cytosol)
   Genes: WP_040205762.1

10. Dihydroxy acid dehydratase  2 3 dihydroxy 3 methylpentanoate (DHAD3)
   (R)-2,3-Dihydroxy-3-methylpentanoate => H2O + R 2 Oxo 3 methylpentanoate  (cytosol)
   Genes: WP_040206106.1

11. Isoleucine dehydrogenase (ILEDHr), EC 1.4.1.20, 1.4.1.9
   H2O + L-Isoleucine + NAD+ <=> H+ + NADH + Ammonium + R 2 Oxo 3 methylpentanoate  (cytosol)
   Genes: WP_040208185.1

12. 3 hydroxyisobutyrate dehydrogenase (HIBD)
   NAD+ + 3-Hydroxy-2-methylpropanoate => H+ + NADH + 2R 2 Methyl 3 oxopropanoate  (cytosol)

13. Imidazoleglycerol phosphate dehydratase (IGPDH_1), EC 4.2.1.19
   D-erythro-1-(Imidazol-4-yl)glycerol 3-phosphate + H+ => H2O + 3-(Imidazol-4-yl)-2-oxopropyl phosphate  (cytosol)
   Genes: WP_040204152.1

14. Imidazolonepropionase (IZPN_1), EC 3.5.2, 3.5.2.7
   H2O + 4-Imidazolone-5-propanoate => N-Formimidoyl-L-glutamate  (cytosol)
   Genes: WP_040209328.1

15. Formimidoylglutamase (FGLU_1), EC 3.5.3.8
   H2O + N-Formimidoyl-L-glutamate => L-Glutamate + Formamide  (cytosol)
   Genes: WP_081799350.1

16. Methylmalonate semialdehyde dehydrogenase  acylating (MMSDHir)
   CoA + NAD+ + S Methylmalonate semialdehyde => CO2 + NADH + Propanoyl-CoA  (cytosol)
   Genes: WP_040204124.1

17. Phosphoribosyl AMP cyclohydrolase (PRAMPC_1), EC 3.5.4.19
   H+ + H2O + 1-(5-Phosphoribosyl)-AMP => 1-(5-Phosphoribosyl)-5-[(5-phosphoribosylamino)methylideneamino]imidazole-4-carboxamide  (cytosol)
   Genes: WP_040204147.1

18. O succinylhomoserine lyase  methanethiol (SHSL3), EC 4.2.99.9
   O-Succinyl-L-homoserine + Methanethiol => H+ + L-Methionine + Succinate  (cytosol)
   Genes: WP_040203810.1

19. L methionine R oxide  H2O2 (METSR_R2)
   Hydrogen peroxide + L-Methionine => H2O + L methionine R oxide  (cytosol)
   Genes: WP_040208583.1

20. L methionine R oxide reductase  trdrd (METSR_R1)
   Reduced thioredoxin + L methionine R oxide => H2O + L-Methionine + Oxidized thioredoxin  (cytosol)
   Genes: WP_040208583.1

21. L methionine S oxide reductase  H2O2 (METSR_S2)
   Hydrogen peroxide + L-Methionine => H2O + L Methionine S oxide  (cytosol)
   Genes: WP_042375709.1

22. L methionine S oxide reductase  trdrd (METSR_S1), EC 1.8.4.13, 1.8.4.14
   Reduced thioredoxin + L Methionine S oxide => H2O + L-Methionine + Oxidized thioredoxin  (cytosol)
   Genes: WP_042375709.1

23. Tryptophanase  L cysteine (TRPAS1), EC 4.4.1.1, 4.4.1.28, 4.4.1.8
   L-Cysteine + H2O => H+ + Hydrogen sulfide + Ammonium + Pyruvate  (cytosol)
   Genes: WP_040207892.1

Genes: WP_040209316.1, WP_040204720.1, WP_040204718.1, WP_040204707.1, WP_040205762.1, WP_040206106.1, WP_081799350.1, WP_040204151.1, WP_040208474.1, WP_040204152.1, WP_040208185.1, WP_040209328.1, WP_040208583.1, WP_042375709.1, WP_040204124.1, WP_081799385.1, WP_040203863.1, WP_040206514.1, WP_040204147.1, WP_040203810.1, WP_040207892.1